One subsystem of Volvox_carteri_SEED_model (dengxiao01/model_contorl), a genome-scale metabolic model of Volvox carteri: 248 reactions and 29 genes.
The model file names no subsystems; reactions are grouped by the subsystem or pathway that their identifiers have in BiGG, VMH, KEGG or MetaCyc, so a group may be only a fragment of its pathway.

- K+ [extracellular_0] <-> K+ [cytosol_0]. Potassium uptake (EC 1.A.1.-.-), encoded by unknown gene.
- Glycine [stroma_0] <-> Glycine [cytosol_0]. Glycine transporter, encoded by unknown gene.
- Glycine [mitochondria_0] <-> Glycine [cytosol_0]. Glycine transporter, encoded by unknown gene.
- Glycine [peroxisome_0] <-> Glycine [cytosol_0]. Glycine transporter, encoded by unknown gene.
- L-Asparagine [stroma_0] <-> L-Asparagine [cytosol_0]. Asparagine uptake, encoded by unknown gene.
- L-Asparagine [mitochondria_0] <-> L-Asparagine [cytosol_0]. Asparagine uptake, encoded by unknown gene.
- L-Asparagine [peroxisome_0] <-> L-Asparagine [cytosol_0]. Asparagine uptake, encoded by unknown gene.
- L-Tryptophan [stroma_0] <-> L-Tryptophan [cytosol_0]. tryptophan uptake, encoded by unknown gene.
- L-Tryptophan [mitochondria_0] <-> L-Tryptophan [cytosol_0]. tryptophan uptake, encoded by unknown gene.
- L-Tryptophan [peroxisome_0] <-> L-Tryptophan [cytosol_0]. tryptophan uptake, encoded by unknown gene.
- Riboflavin [stroma_0] <-> Riboflavin [cytosol_0]. Riboflavin permease, encoded by unknown gene.
- Riboflavin [mitochondria_0] <-> Riboflavin [cytosol_0]. Riboflavin permease, encoded by unknown gene.
- Sulfate [extracellular_0] <-> Sulfate [cytosol_0]. sulfate permease, encoded by unknown gene.
- Sulfate [stroma_0] <-> Sulfate [cytosol_0]. sulfate permease, encoded by unknown gene.
- Sulfate [vacuole_0] <-> Sulfate [cytosol_0]. sulfate permease, encoded by unknown gene.
- L-Valine [stroma_0] <-> L-Valine [cytosol_0]. Branched chain amino acid:H+ symporter (Valine), encoded by unknown gene.
- L-Valine [mitochondria_0] <-> L-Valine [cytosol_0]. Branched chain amino acid:H+ symporter (Valine), encoded by unknown gene.
- L-Valine [peroxisome_0] <-> L-Valine [cytosol_0]. Branched chain amino acid:H+ symporter (Valine), encoded by unknown gene.
- H2O [extracellular_0] <-> H2O [cytosol_0]. H2Ot5, encoded by unknown gene.
- H2O [stroma_0] <-> H2O [cytosol_0]. H2Ot5, encoded by unknown gene.
- H2O [mitochondria_0] <-> H2O [cytosol_0]. H2Ot5, encoded by unknown gene.
- H2O [vacuole_0] <-> H2O [cytosol_0]. H2Ot5, encoded by unknown gene.
- H2O [peroxisome_0] <-> H2O [cytosol_0]. H2Ot5, encoded by unknown gene.
- CO2 [extracellular_0] <-> CO2 [cytosol_0]. CO2 transporter via diffusion, encoded by unknown gene.
- CO2 [stroma_0] <-> CO2 [cytosol_0]. CO2 transporter via diffusion d0, encoded by unknown gene.
- CO2 [mitochondria_0] <-> CO2 [cytosol_0]. CO2 transporter via diffusion m0, encoded by unknown gene.
- O2 [extracellular_0] <-> O2 [cytosol_0]. O2 transport via diffusion, encoded by unknown gene.
- O2 [stroma_0] <-> O2 [cytosol_0]. O2 transport via diffusion, encoded by unknown gene.
- O2 [mitochondria_0] <-> O2 [cytosol_0]. O2 transport via diffusion, encoded by unknown gene.
- O2 [peroxisome_0] <-> O2 [cytosol_0]. O2 transport via diffusion, encoded by unknown gene.
- Urea [extracellular_0] <-> Urea [cytosol_0]. Urea transport via facilitate diffusion, encoded by unknown gene.
- Urea [stroma_0] <-> Urea [cytosol_0]. Urea transport via facilitate diffusion, encoded by unknown gene.
- Urea [mitochondria_0] <-> Urea [cytosol_0]. Urea transport via facilitate diffusion, encoded by unknown gene.
- L-Arginine [stroma_0] <-> L-Arginine [cytosol_0]. L-arginine transport via diffusion (extracellular to periplasm), encoded by unknown gene.
- L-Arginine [mitochondria_0] <-> L-Arginine [cytosol_0]. L-arginine transport via diffusion (extracellular to periplasm), encoded by unknown gene.
- L-Arginine [peroxisome_0] <-> L-Arginine [cytosol_0]. L-arginine transport via diffusion (extracellular to periplasm), encoded by unknown gene.
- H+ [extracellular_0] + 2 Cl- [cytosol_0] <-> H+ [cytosol_0] + 2 Cl- [extracellular_0]. Chlorideproton antiport, encoded by unknown gene.
- CMP [stroma_0] <-> CMP [cytosol_0]. CMP transport via diffusion (extracellular to periplasm), encoded by unknown gene.
- CMP [mitochondria_0] <-> CMP [cytosol_0]. CMP transport via diffusion (extracellular to periplasm), encoded by unknown gene.
- CMP [vacuole_0] <-> CMP [cytosol_0]. CMP transport via diffusion (extracellular to periplasm), encoded by unknown gene.
- L-Cysteine [stroma_0] <-> L-Cysteine [cytosol_0]. L-cysteine transport via diffusion (extracellular to periplasm), encoded by unknown gene.
- L-Cysteine [mitochondria_0] <-> L-Cysteine [cytosol_0]. L-cysteine transport via diffusion (extracellular to periplasm), encoded by unknown gene.
- Formate [stroma_0] <-> Formate [cytosol_0]. formate transport via diffusion (extracellular to periplasm), encoded by unknown gene.
- Formate [mitochondria_0] <-> Formate [cytosol_0]. formate transport via diffusion (extracellular to periplasm), encoded by unknown gene.
- Formate [vacuole_0] <-> Formate [cytosol_0]. formate transport via diffusion (extracellular to periplasm), encoded by unknown gene.
- Formate [peroxisome_0] <-> Formate [cytosol_0]. formate transport via diffusion (extracellular to periplasm), encoded by unknown gene.
- L-Glutamate [stroma_0] <-> L-Glutamate [cytosol_0]. L-glutamate transport via diffusion (extracellular to periplasm), encoded by unknown gene.
- L-Glutamate [mitochondria_0] <-> L-Glutamate [cytosol_0]. L-glutamate transport via diffusion (extracellular to periplasm), encoded by unknown gene.
- L-Glutamate [peroxisome_0] <-> L-Glutamate [cytosol_0]. L-glutamate transport via diffusion (extracellular to periplasm), encoded by unknown gene.
- GTP [stroma_0] <-> GTP [cytosol_0]. GTP transport via diffusion (extracellular to periplasm), encoded by unknown gene.
- GTP [mitochondria_0] <-> GTP [cytosol_0]. GTP transport via diffusion (extracellular to periplasm), encoded by unknown gene.
- GTP [vacuole_0] <-> GTP [cytosol_0]. GTP transport via diffusion (extracellular to periplasm), encoded by unknown gene.
- H2S [stroma_0] <-> H2S [cytosol_0]. h2s transport (periplasm), encoded by unknown gene.
- H2S [mitochondria_0] <-> H2S [cytosol_0]. h2s transport (periplasm), encoded by unknown gene.
- Palmitate [stroma_0] <-> Palmitate [cytosol_0]. Hexadecanoate transport via facilitated irreversible diffusion (extracellular to periplasm), encoded by unknown gene.
- L-Histidine [stroma_0] <-> L-Histidine [cytosol_0]. L-histidine transport via diffusion (extracellular to periplasm), encoded by unknown gene.
- L-Histidine [mitochondria_0] <-> L-Histidine [cytosol_0]. L-histidine transport via diffusion (extracellular to periplasm), encoded by unknown gene.
- L-Histidine [peroxisome_0] <-> L-Histidine [cytosol_0]. L-histidine transport via diffusion (extracellular to periplasm), encoded by unknown gene.
- H+ [extracellular_0] <-> H+ [cytosol_0]. proton transport via diffusion (extracellular to periplasm), encoded by unknown gene.
- H+ [stroma_0] <-> H+ [cytosol_0]. proton transport via diffusion (extracellular to periplasm), encoded by unknown gene.
- H+ [mitochondria_0] <-> H+ [cytosol_0]. proton transport via diffusion (extracellular to periplasm), encoded by unknown gene.
- H+ [vacuole_0] <-> H+ [cytosol_0]. proton transport via diffusion (extracellular to periplasm), encoded by unknown gene.
- L-Isoleucine [stroma_0] <-> L-Isoleucine [cytosol_0]. L-isoleucine transport via diffusion (extracellular to periplasm), encoded by unknown gene.
- L-Isoleucine [mitochondria_0] <-> L-Isoleucine [cytosol_0]. L-isoleucine transport via diffusion (extracellular to periplasm), encoded by unknown gene.
- L-Isoleucine [peroxisome_0] <-> L-Isoleucine [cytosol_0]. L-isoleucine transport via diffusion (extracellular to periplasm), encoded by unknown gene.
- IMP [stroma_0] <-> IMP [cytosol_0]. IMP transport via diffusion (extracellular to periplasm), encoded by unknown gene.
- L-Leucine [stroma_0] <-> L-Leucine [cytosol_0]. L-leucine transport via diffusion (extracellular to periplasm), encoded by unknown gene.
- L-Leucine [mitochondria_0] <-> L-Leucine [cytosol_0]. L-leucine transport via diffusion (extracellular to periplasm), encoded by unknown gene.
- L-Leucine [peroxisome_0] <-> L-Leucine [cytosol_0]. L-leucine transport via diffusion (extracellular to periplasm), encoded by unknown gene.
- L-Lysine [stroma_0] <-> L-Lysine [cytosol_0]. L-lysine transport via diffusion (extracellular to periplasm), encoded by unknown gene.
- L-Lysine [mitochondria_0] <-> L-Lysine [cytosol_0]. L-lysine transport via diffusion (extracellular to periplasm), encoded by unknown gene.
- L-Lysine [peroxisome_0] <-> L-Lysine [cytosol_0]. L-lysine transport via diffusion (extracellular to periplasm), encoded by unknown gene.
- L-Methionine [stroma_0] <-> L-Methionine [cytosol_0]. L-methionine transport via diffusion (extracellular to periplasm), encoded by unknown gene.
- L-Methionine [mitochondria_0] <-> L-Methionine [cytosol_0]. L-methionine transport via diffusion (extracellular to periplasm), encoded by unknown gene.
- L-Methionine [peroxisome_0] <-> L-Methionine [cytosol_0]. L-methionine transport via diffusion (extracellular to periplasm), encoded by unknown gene.
- Nitrite [extracellular_0] <-> Nitrite [cytosol_0]. nitrite transport via diffusion (extracellular to periplasm), encoded by unknown gene.
- Nitrite [stroma_0] <-> Nitrite [cytosol_0]. nitrite transport via diffusion (extracellular to periplasm), encoded by unknown gene.
- Nitrite [mitochondria_0] <-> Nitrite [cytosol_0]. nitrite transport via diffusion (extracellular to periplasm), encoded by unknown gene.
- Nitrate [extracellular_0] <-> Nitrate [cytosol_0]. nitrate transport via diffusion (extracellular to periplasm), encoded by unknown gene.
- Nitrate [stroma_0] <-> Nitrate [cytosol_0]. nitrate transport via diffusion (extracellular to periplasm), encoded by unknown gene.
- Nitrate [mitochondria_0] <-> Nitrate [cytosol_0]. nitrate transport via diffusion (extracellular to periplasm), encoded by unknown gene.
- ocdca [stroma_0] <-> ocdca [cytosol_0]. Octadecanoate transport via facilitated irreversible diffusion (extracellular to periplasm), encoded by unknown gene.
- Ornithine [cytosol_0] <-> Ornithine [stroma_0]. ornithine transport via diffusion (extracellular to periplasm), encoded by unknown gene.
- Ornithine [cytosol_0] <-> Ornithine [mitochondria_0]. ornithine transport via diffusion (extracellular to periplasm), encoded by unknown gene.
- Ornithine [cytosol_0] <-> Ornithine [peroxisome_0]. ornithine transport via diffusion (extracellular to periplasm), encoded by unknown gene.
- Orotate [mitochondria_0] <-> Orotate [cytosol_0]. Orotate transport via diffusion (extracellular to periplasm), encoded by unknown gene.
- L-Phenylalanine [stroma_0] <-> L-Phenylalanine [cytosol_0]. L-phenylalanine transport via diffusion (extracellular to periplasm), encoded by unknown gene.
- L-Phenylalanine [mitochondria_0] <-> L-Phenylalanine [cytosol_0]. L-phenylalanine transport via diffusion (extracellular to periplasm), encoded by unknown gene.
- L-Phenylalanine [peroxisome_0] <-> L-Phenylalanine [cytosol_0]. L-phenylalanine transport via diffusion (extracellular to periplasm), encoded by unknown gene.
- Phosphate [extracellular_0] <-> Phosphate [cytosol_0]. phosphate transport via diffusion (extracellular to periplasm), encoded by unknown gene.
- Phosphate [stroma_0] <-> Phosphate [cytosol_0]. phosphate transport via diffusion (extracellular to periplasm), encoded by unknown gene.
- Phosphate [mitochondria_0] <-> Phosphate [cytosol_0]. phosphate transport via diffusion (extracellular to periplasm), encoded by unknown gene.
- L-Proline [stroma_0] <-> L-Proline [cytosol_0]. L-proline transport via diffusion (extracellular to periplasm), encoded by unknown gene.
- L-Proline [mitochondria_0] <-> L-Proline [cytosol_0]. L-proline transport via diffusion (extracellular to periplasm), encoded by unknown gene.
- L-Proline [peroxisome_0] <-> L-Proline [cytosol_0]. L-proline transport via diffusion (extracellular to periplasm), encoded by unknown gene.
- L-Serine [stroma_0] <-> L-Serine [cytosol_0]. L-serine transport via diffusion (extracellular to periplasm), encoded by unknown gene.
- L-Serine [mitochondria_0] <-> L-Serine [cytosol_0]. L-serine transport via diffusion (extracellular to periplasm), encoded by unknown gene.
- L-Serine [peroxisome_0] <-> L-Serine [cytosol_0]. L-serine transport via diffusion (extracellular to periplasm), encoded by unknown gene.
- Sucrose [extracellular_0] <-> Sucrose [cytosol_0]. sucrose transport transport via diffusion (extracellular to periplasm), encoded by unknown gene.
- Sucrose [stroma_0] <-> Sucrose [cytosol_0]. sucrose transport transport via diffusion (extracellular to periplasm), encoded by unknown gene.
- Sucrose [vacuole_0] <-> Sucrose [cytosol_0]. sucrose transport transport via diffusion (extracellular to periplasm), encoded by unknown gene.
- Thiamin [stroma_0] <-> Thiamin [cytosol_0]. Thiamine transport via diffusion (extracellular to periplasm), encoded by unknown gene.
- L-Threonine [stroma_0] <-> L-Threonine [cytosol_0]. L-threonine transport via diffusion (extracellular to periplasm), encoded by unknown gene.
- L-Threonine [mitochondria_0] <-> L-Threonine [cytosol_0]. L-threonine transport via diffusion (extracellular to periplasm), encoded by unknown gene.
- L-Threonine [peroxisome_0] <-> L-Threonine [cytosol_0]. L-threonine transport via diffusion (extracellular to periplasm), encoded by unknown gene.
- L-Tyrosine [stroma_0] <-> L-Tyrosine [cytosol_0]. L-tyrosine transport via diffusion (extracellular to periplasm), encoded by unknown gene.
- L-Tyrosine [mitochondria_0] <-> L-Tyrosine [cytosol_0]. L-tyrosine transport via diffusion (extracellular to periplasm), encoded by unknown gene.
- L-Tyrosine [peroxisome_0] <-> L-Tyrosine [cytosol_0]. L-tyrosine transport via diffusion (extracellular to periplasm), encoded by unknown gene.
- Uracil [stroma_0] <-> Uracil [cytosol_0]. uracil transport via diffusion (extracellular to periplasm), encoded by unknown gene.
- TTP [stroma_0] <-> TTP [cytosol_0]. dTTP reversible uniport, encoded by unknown gene.
- TTP [mitochondria_0] <-> TTP [cytosol_0]. dTTP reversible uniport, encoded by unknown gene.
- TTP [vacuole_0] <-> TTP [cytosol_0]. dTTP reversible uniport, encoded by unknown gene.
- Tetrahydrofolate [stroma_0] <-> Tetrahydrofolate [cytosol_0]. Transport of tetrahydrofolate mitochondrial d0, encoded by Vocar20014894m or Vocar20001170m or Vocar20012400m.
- Tetrahydrofolate [mitochondria_0] <-> Tetrahydrofolate [cytosol_0]. Transport of tetrahydrofolate mitochondrial m0, encoded by Vocar20014894m or Vocar20001170m or Vocar20012400m.
- Tetrahydrofolate [vacuole_0] <-> Tetrahydrofolate [cytosol_0]. Transport of tetrahydrofolate mitochondrial v0, encoded by Vocar20014894m or Vocar20001170m or Vocar20012400m.
- Pyruvate [mitochondria_0] + H+ [mitochondria_0] <-> Pyruvate [cytosol_0] + H+ [cytosol_0]. Transport of pyruvate mitochondrial m0, encoded by Vocar20008905m.
- NH3 [extracellular_0] <-> NH3 [cytosol_0]. NH3 mitochondrial transport, encoded by unknown gene.
- NH3 [stroma_0] <-> NH3 [cytosol_0]. NH3 mitochondrial transport, encoded by unknown gene.
- NH3 [mitochondria_0] <-> NH3 [cytosol_0]. NH3 mitochondrial transport, encoded by unknown gene.
- Citrate [stroma_0] + Isocitrate [cytosol_0] <-> Citrate [cytosol_0] + Isocitrate [stroma_0]. Tricarboxylate transport protein d0, encoded by unknown gene.
- Citrate [mitochondria_0] + Isocitrate [cytosol_0] <-> Citrate [cytosol_0] + Isocitrate [mitochondria_0]. Tricarboxylate transport protein m0, encoded by unknown gene.
- Citrate [peroxisome_0] + Isocitrate [cytosol_0] <-> Citrate [cytosol_0] + Isocitrate [peroxisome_0]. Tricarboxylate transport protein x0, encoded by unknown gene.
- S-Adenosyl-L-methionine [stroma_0] <-> S-Adenosyl-L-methionine [cytosol_0]. S-Adenosyl-L-methionine reversible transport, mitochondrial, encoded by unknown gene.
- S-Adenosyl-L-methionine [mitochondria_0] <-> S-Adenosyl-L-methionine [cytosol_0]. S-Adenosyl-L-methionine reversible transport, mitochondrial, encoded by unknown gene.
- S-Adenosyl-homocysteine [stroma_0] <-> S-Adenosyl-homocysteine [cytosol_0]. Transport of S adenosyl L homocysteine mitochondrial d0, encoded by unknown gene.
- S-Adenosyl-homocysteine [mitochondria_0] <-> S-Adenosyl-homocysteine [cytosol_0]. Transport of S adenosyl L homocysteine mitochondrial m0, encoded by unknown gene.
- 4-Hydroxybenzoate [mitochondria_0] <-> 4-Hydroxybenzoate [cytosol_0]. 4-Hydroxybenzoate mitochondrial transport, encoded by unknown gene.
- ABEE [stroma_0] <-> ABEE [cytosol_0]. 4-Aminobenzoate mitochondrial transport via diffusion, encoded by unknown gene.
- ABEE [mitochondria_0] <-> ABEE [cytosol_0]. 4-Aminobenzoate mitochondrial transport via diffusion, encoded by unknown gene.
- S-Dihydroorotate [stroma_0] <-> S-Dihydroorotate [cytosol_0]. (S)-Dihydrooroate nuclear transport, encoded by unknown gene.
- S-Dihydroorotate [mitochondria_0] <-> S-Dihydroorotate [cytosol_0]. (S)-Dihydrooroate nuclear transport, encoded by unknown gene.
- Glyoxalate [stroma_0] <-> Glyoxalate [cytosol_0]. glyoxylate transport, peroxisomal, encoded by unknown gene.
- Glyoxalate [mitochondria_0] <-> Glyoxalate [cytosol_0]. glyoxylate transport, peroxisomal, encoded by unknown gene.
- Glyoxalate [peroxisome_0] <-> Glyoxalate [cytosol_0]. glyoxylate transport, peroxisomal, encoded by unknown gene.
- CO [extracellular_0] <-> CO [cytosol_0]. CO transporter via diffusion, encoded by unknown gene.
- CO [stroma_0] <-> CO [cytosol_0]. CO transporter via diffusion, encoded by unknown gene.
- CO [mitochondria_0] <-> CO [cytosol_0]. CO transporter via diffusion, encoded by unknown gene.
- CO [vacuole_0] <-> CO [cytosol_0]. CO transporter via diffusion, encoded by unknown gene.
- CO [peroxisome_0] <-> CO [cytosol_0]. CO transporter via diffusion, encoded by unknown gene.
- H2CO3 [stroma_0] <-> H2CO3 [cytosol_0]. H2CO3 transport, encoded by unknown gene.
- H2CO3 [mitochondria_0] <-> H2CO3 [cytosol_0]. H2CO3 transport, encoded by unknown gene.
- H2CO3 [vacuole_0] <-> H2CO3 [cytosol_0]. H2CO3 transport, encoded by unknown gene.
- H2CO3 [peroxisome_0] <-> H2CO3 [cytosol_0]. H2CO3 transport, encoded by unknown gene.
- CoA [stroma_0] <-> CoA [cytosol_0]. CoA transporter, encoded by unknown gene.
- CoA [mitochondria_0] <-> CoA [cytosol_0]. CoA transporter, encoded by unknown gene.
- Nicotinamide [stroma_0] <-> Nicotinamide [cytosol_0]. Nicotinamide transport d0, encoded by unknown gene.
- Nicotinamide [mitochondria_0] <-> Nicotinamide [cytosol_0]. Nicotinamide transport m0, encoded by unknown gene.
- 2-Oxoglutarate [stroma_0] <-> 2-Oxoglutarate [cytosol_0]. EX_akg_e, encoded by unknown gene.
- 2-Oxoglutarate [mitochondria_0] <-> 2-Oxoglutarate [cytosol_0]. EX_akg_e, encoded by unknown gene.
- 2-Oxoglutarate [peroxisome_0] <-> 2-Oxoglutarate [cytosol_0]. EX_akg_e, encoded by unknown gene.
- Succinate [stroma_0] <-> Succinate [cytosol_0]. EX_succ_e, encoded by unknown gene.
- Succinate [mitochondria_0] <-> Succinate [cytosol_0]. EX_succ_e, encoded by unknown gene.
- Succinate [peroxisome_0] <-> Succinate [cytosol_0]. EX_succ_e, encoded by unknown gene.
- Fumarate [stroma_0] <-> Fumarate [cytosol_0]. EX_fum_e, encoded by unknown gene.
- Fumarate [mitochondria_0] <-> Fumarate [cytosol_0]. EX_fum_e, encoded by unknown gene.
- Fumarate [peroxisome_0] <-> Fumarate [cytosol_0]. EX_fum_e, encoded by unknown gene.
- Glycolate [stroma_0] <-> Glycolate [cytosol_0]. transport of glycolate [cytosol-extraorganism](passive), encoded by unknown gene.
- Glycolate [mitochondria_0] <-> Glycolate [cytosol_0]. transport of glycolate [cytosol-extraorganism](passive), encoded by unknown gene.
- Glycolate [peroxisome_0] <-> Glycolate [cytosol_0]. transport of glycolate [cytosol-extraorganism](passive), encoded by unknown gene.
- Acetyl-CoA [stroma_0] <-> Acetyl-CoA [cytosol_0]. acetyl-CoA transport, nuclear, encoded by unknown gene.
- Acetyl-CoA [mitochondria_0] <-> Acetyl-CoA [cytosol_0]. acetyl-CoA transport, nuclear, encoded by unknown gene.
- Farnesyldiphosphate [stroma_0] <-> Farnesyldiphosphate [cytosol_0]. farnesyl diphosphate transport (mitochondrial), encoded by unknown gene.
- NADP [stroma_0] <-> NADP [cytosol_0]. NADP transporter, encoded by unknown gene.
- NADP [mitochondria_0] <-> NADP [cytosol_0]. NADP transporter, encoded by unknown gene.
- NAD [stroma_0] <-> NAD [cytosol_0]. NAD plus transport Peroxisomal membrane d0, encoded by unknown gene.
- NAD [mitochondria_0] <-> NAD [cytosol_0]. NAD plus transport Peroxisomal membrane m0, encoded by unknown gene.
- Oxaloacetate [stroma_0] <-> Oxaloacetate [cytosol_0]. Oxaloacetate transport, encoded by unknown gene.
- Oxaloacetate [mitochondria_0] <-> Oxaloacetate [cytosol_0]. Oxaloacetate transport, encoded by unknown gene.
- Oxaloacetate [peroxisome_0] <-> Oxaloacetate [cytosol_0]. Oxaloacetate transport, encoded by unknown gene.
- NADH [mitochondria_0] + 5 H+ [mitochondria_0] + Ubiquinone-8 [mitochondria_0] -> NAD [mitochondria_0] + 4 H+ [mitochondria_IMMem_0] + Ubiquinol-8 [mitochondria_0]. NADH dehydrogenase (ubiquinone-8 & 4 protons) (EC 1.6.5.3), encoded by Vocar20013046m or Vocar20010286m or Vocar20000014m or Vocar20007556m or Vocar20004779m or Vocar20001097m or Vocar20004352m or Vocar20000347m or Vocar20013613m or Vocar20000380m or Vocar20007578m or Vocar20008058m or Vocar20000793m or Vocar20014277m.
- 5'-Deoxyadenosine [stroma_0] <-> 5'-Deoxyadenosine [cytosol_0]. deoxyadenosine transport, encoded by unknown gene.
- 5'-Deoxyadenosine [mitochondria_0] <-> 5'-Deoxyadenosine [cytosol_0]. deoxyadenosine transport, encoded by unknown gene.
- Oleate [stroma_0] <-> Oleate [cytosol_0]. TRANS-RXNAVI-26408, encoded by unknown gene.
- L-Glutamine [stroma_0] <-> L-Glutamine [cytosol_0]. EX_gln_L_e, encoded by unknown gene.
- L-Glutamine [mitochondria_0] <-> L-Glutamine [cytosol_0]. EX_gln_L_e, encoded by unknown gene.
- L-Glutamine [peroxisome_0] <-> L-Glutamine [cytosol_0]. EX_gln_L_e, encoded by unknown gene.
- BIOT [mitochondria_0] <-> BIOT [cytosol_0]. TRANS-RXN0-240.cp, encoded by unknown gene.
- ATP [cytosol_0] + ADP [stroma_0] <-> ATP [stroma_0] + ADP [cytosol_0]. JM_Cre_737, encoded by unknown gene.
- ATP [cytosol_0] + ADP [mitochondria_0] <-> ATP [mitochondria_0] + ADP [cytosol_0]. JM_Cre_737, encoded by unknown gene.
- ATP [cytosol_0] + ADP [vacuole_0] <-> ATP [vacuole_0] + ADP [cytosol_0]. JM_Cre_737, encoded by unknown gene.
- beta-D-Glucose 6-phosphate [stroma_0] <-> beta-D-Glucose 6-phosphate [cytosol_0]. TRANS-RXNAVI-12503.ce, encoded by unknown gene.
- ATP [stroma_0] <-> ATP [cytosol_0]. ABC TRANSPORTER 1, encoded by unknown gene.
- ATP [mitochondria_0] <-> ATP [cytosol_0]. ABC TRANSPORTER 1, encoded by unknown gene.
- ATP [vacuole_0] <-> ATP [cytosol_0]. ABC TRANSPORTER 1, encoded by unknown gene.
- CTP [stroma_0] <-> CTP [cytosol_0]. CTP transport via diffusion, encoded by unknown gene.
- CTP [mitochondria_0] <-> CTP [cytosol_0]. CTP transport via diffusion, encoded by unknown gene.
- CTP [vacuole_0] <-> CTP [cytosol_0]. CTP transport via diffusion, encoded by unknown gene.
- UTP [stroma_0] <-> UTP [cytosol_0]. TRANS-RXNAVI-26378, encoded by unknown gene.
- UTP [mitochondria_0] <-> UTP [cytosol_0]. TRANS-RXNAVI-26378, encoded by unknown gene.
- UTP [vacuole_0] <-> UTP [cytosol_0]. TRANS-RXNAVI-26378, encoded by unknown gene.
- PPi [stroma_0] <-> PPi [cytosol_0]. PPI transport, encoded by unknown gene.
- PPi [mitochondria_0] <-> PPi [cytosol_0]. PPI transport, encoded by unknown gene.
- PPi [vacuole_0] <-> PPi [cytosol_0]. PPI transport, encoded by unknown gene.
- PPi [peroxisome_0] <-> PPi [cytosol_0]. PPI transport, encoded by unknown gene.
- NADH [stroma_0] <-> NADH [cytosol_0]. TRANS-RXNAVI-26920.ce, encoded by unknown gene.
- NADH [mitochondria_0] <-> NADH [cytosol_0]. TRANS-RXNAVI-26920.ce, encoded by unknown gene.
- hn [extracellular_0] <-> hn [stroma_0]. Ex16, encoded by unknown gene.
- AMP [mitochondria_0] <-> AMP [cytosol_0]. AMP transport via diffusion, encoded by unknown gene.
- Glyceraldehyde3-phosphate [stroma_0] <-> Glyceraldehyde3-phosphate [cytosol_0]. JM_Cre_725, encoded by unknown gene.
- Glyceraldehyde3-phosphate [mitochondria_0] <-> Glyceraldehyde3-phosphate [cytosol_0]. JM_Cre_725, encoded by unknown gene.
- Glyceraldehyde3-phosphate [peroxisome_0] <-> Glyceraldehyde3-phosphate [cytosol_0]. JM_Cre_725, encoded by unknown gene.
- Glycerone-phosphate [stroma_0] <-> Glycerone-phosphate [cytosol_0]. TCP8, encoded by unknown gene.
- Glycerone-phosphate [mitochondria_0] <-> Glycerone-phosphate [cytosol_0]. TCP8, encoded by unknown gene.
- Glycerone-phosphate [peroxisome_0] <-> Glycerone-phosphate [cytosol_0]. TCP8, encoded by unknown gene.
- 3-Phosphoglycerate [stroma_0] <-> 3-Phosphoglycerate [cytosol_0]. TPT APE2 ACCLIMATION OF PHOTOSYNTHESIS TO ENVIRONMENT d0, encoded by unknown gene.
- 3-Phosphoglycerate [mitochondria_0] <-> 3-Phosphoglycerate [cytosol_0]. TPT APE2 ACCLIMATION OF PHOTOSYNTHESIS TO ENVIRONMENT m0, encoded by unknown gene.
- 3-Phosphoglycerate [peroxisome_0] <-> 3-Phosphoglycerate [cytosol_0]. TPT APE2 ACCLIMATION OF PHOTOSYNTHESIS TO ENVIRONMENT x0, encoded by unknown gene.
- AMP [stroma_0] <-> AMP [cytosol_0]. AMP transport via diffusion, encoded by unknown gene.
- 10-Formyltetrahydrofolate [stroma_0] <-> 10-Formyltetrahydrofolate [cytosol_0]. 10-Formyltetrahydrofolate transport via diffusion, encoded by Vocar20014894m or Vocar20001170m or Vocar20012400m.
- 10-Formyltetrahydrofolate [mitochondria_0] <-> 10-Formyltetrahydrofolate [cytosol_0]. 10-Formyltetrahydrofolate transport via diffusion, encoded by Vocar20014894m or Vocar20001170m or Vocar20012400m.
- 10-Formyltetrahydrofolate [vacuole_0] <-> 10-Formyltetrahydrofolate [cytosol_0]. 10-Formyltetrahydrofolate transport via diffusion, encoded by Vocar20014894m or Vocar20001170m or Vocar20012400m.
- Thiamine phosphate [stroma_0] <-> Thiamine phosphate [cytosol_0]. d0, encoded by unknown gene.
- Pyridoxine phosphate [stroma_0] <-> Pyridoxine phosphate [cytosol_0]. d0, encoded by unknown gene.
- Pyridoxine phosphate [mitochondria_0] <-> Pyridoxine phosphate [cytosol_0]. m0, encoded by unknown gene.
- Pyridoxine phosphate [peroxisome_0] <-> Pyridoxine phosphate [cytosol_0]. x0, encoded by unknown gene.
- Glycerate [stroma_0] <-> Glycerate [cytosol_0]. D-glycerate transport via diffusion, encoded by unknown gene.
- Glycerate [mitochondria_0] <-> Glycerate [cytosol_0]. D-glycerate transport via diffusion, encoded by unknown gene.
- Glycerate [peroxisome_0] <-> Glycerate [cytosol_0]. D-glycerate transport via diffusion, encoded by unknown gene.
- Chorismate [stroma_0] <-> Chorismate [cytosol_0]. JM_Cre_685, encoded by unknown gene.
- Chorismate [mitochondria_0] <-> Chorismate [cytosol_0]. JM_Cre_685, encoded by unknown gene.
- Chorismate [peroxisome_0] <-> Chorismate [cytosol_0]. JM_Cre_685, encoded by unknown gene.
- 5-Formyltetrahydrofolate [stroma_0] <-> 5-Formyltetrahydrofolate [cytosol_0]. d0, encoded by Vocar20014894m or Vocar20001170m or Vocar20012400m.
- 5-Formyltetrahydrofolate [mitochondria_0] <-> 5-Formyltetrahydrofolate [cytosol_0]. m0, encoded by Vocar20014894m or Vocar20001170m or Vocar20012400m.
- 5-Formyltetrahydrofolate [vacuole_0] <-> 5-Formyltetrahydrofolate [cytosol_0]. v0, encoded by Vocar20014894m or Vocar20001170m or Vocar20012400m.
- NADPH [stroma_0] <-> NADPH [cytosol_0]. d0, encoded by unknown gene.
- NADPH [mitochondria_0] <-> NADPH [cytosol_0]. m0, encoded by unknown gene.
- DMAPP [stroma_0] <-> DMAPP [cytosol_0]. dimethylallyl-diphosphate transport, encoded by unknown gene.
- 6-O-phosphonato-beta-D-fructofuranose [stroma_0] <-> 6-O-phosphonato-beta-D-fructofuranose [cytosol_0]. beta fructose 6 phosphate transport chloroplast d0, encoded by unknown gene.
- 8-Amino-7-oxononanoate [mitochondria_0] <-> 8-Amino-7-oxononanoate [cytosol_0]. KAPA transport Peroxisomal membrane m0, encoded by unknown gene.
- 8-Amino-7-oxononanoate [peroxisome_0] <-> 8-Amino-7-oxononanoate [cytosol_0]. KAPA transport Peroxisomal membrane x0, encoded by unknown gene.
- 6-hydroxymethyl dihydropterin [mitochondria_0] <-> 6-hydroxymethyl dihydropterin [cytosol_0]. hydroxymethyldihydropterin transport Mitochondrial membrane m0, encoded by unknown gene.
- 5-Methyltetrahydrofolate [cytosol_0] <-> 5-Methyltetrahydrofolate [stroma_0]. 5-Methyltetrahydrofolate transport via diffusion, encoded by Vocar20014894m or Vocar20001170m or Vocar20012400m.
- 5-Methyltetrahydrofolate [cytosol_0] <-> 5-Methyltetrahydrofolate [mitochondria_0]. 5-Methyltetrahydrofolate transport via diffusion, encoded by Vocar20014894m or Vocar20001170m or Vocar20012400m.
- 5-Methyltetrahydrofolate [cytosol_0] <-> 5-Methyltetrahydrofolate [vacuole_0]. 5-Methyltetrahydrofolate transport via diffusion, encoded by Vocar20014894m or Vocar20001170m or Vocar20012400m.
- 5-10-Methylenetetrahydrofolate [cytosol_0] <-> 5-10-Methylenetetrahydrofolate [stroma_0]. 5,10-Methylenetetrahydrofolate transport, diffusion, encoded by Vocar20014894m or Vocar20001170m or Vocar20012400m.
- 5-10-Methylenetetrahydrofolate [cytosol_0] <-> 5-10-Methylenetetrahydrofolate [mitochondria_0]. 5,10-Methylenetetrahydrofolate transport, diffusion, encoded by Vocar20014894m or Vocar20001170m or Vocar20012400m.
- 5-10-Methylenetetrahydrofolate [cytosol_0] <-> 5-10-Methylenetetrahydrofolate [vacuole_0]. 5,10-Methylenetetrahydrofolate transport, diffusion, encoded by Vocar20014894m or Vocar20001170m or Vocar20012400m.
- 5-10-Methenyltetrahydrofolate [cytosol_0] <-> 5-10-Methenyltetrahydrofolate [stroma_0]. 5 10 Methylenyltetrahydrofolate Transport d0, encoded by Vocar20014894m or Vocar20001170m or Vocar20012400m.
- 5-10-Methenyltetrahydrofolate [cytosol_0] <-> 5-10-Methenyltetrahydrofolate [mitochondria_0]. 5 10 Methylenyltetrahydrofolate Transport m0, encoded by Vocar20014894m or Vocar20001170m or Vocar20012400m.
- 5-10-Methenyltetrahydrofolate [cytosol_0] <-> 5-10-Methenyltetrahydrofolate [vacuole_0]. 5 10 Methylenyltetrahydrofolate Transport v0, encoded by Vocar20014894m or Vocar20001170m or Vocar20012400m.
- Hydrouracil [cytosol_0] <-> Hydrouracil [stroma_0]. Hydrouracil Transport d0, encoded by unknown gene.
- S-Adenosyl-4-methylthio-2-oxobutanoate [cytosol_0] <-> S-Adenosyl-4-methylthio-2-oxobutanoate [mitochondria_0]. S Adenosyl 4 methylthio 2 oxobutanoate Transport m0, encoded by unknown gene.
- Solanesyl diphosphate [cytosol_0] <-> Solanesyl diphosphate [stroma_0]. Solanesyl diphosphate Transport d0, encoded by unknown gene.
- Solanesyl diphosphate [cytosol_0] <-> Solanesyl diphosphate [mitochondria_0]. Solanesyl diphosphate Transport m0, encoded by unknown gene.
- 2,3-dimethoxy-5-methyl-6-[(2E,6E,10E,14E,18E,22E,26E,30E)-3,7,11,15,19,23,27,31,35-nonamethylhexatriaconta-2,6,10,14,18,22,26,30,34-nonaen-1-yl]benzene-1,4-diol [cytosol_0] <-> 2,3-dimethoxy-5-methyl-6-[(2E,6E,10E,14E,18E,22E,26E,30E)-3,7,11,15,19,23,27,31,35-nonamethylhexatriaconta-2,6,10,14,18,22,26,30,34-nonaen-1-yl]benzene-1,4-diol [mitochondria_0]. Ubiquinone 9 Transport m0, encoded by unknown gene.
- Plastoquinol-9 [cytosol_0] <-> Plastoquinol-9 [stroma_0]. Plastoquinone Transport d0, encoded by unknown gene.
- 2 H+ [mitochondria_0] + 2 Cytochrome c3+ [mitochondria_0] + Ubiquinol-8 [mitochondria_0] <-> 4 H+ [mitochondria_IMMem_0] + 2 Cytochrome c2+ [mitochondria_0] + Ubiquinone-8 [mitochondria_0]. cytochrome-c reductase (ubiquinol8: 4 protons translocated) (EC 1.10.2.2), encoded by Vocar20001314m or Vocar20014031m or Vocar20015140m or Vocar20009253m or Vocar20010466m or Vocar20002888m or Vocar20006073m or Vocar20006008m.
- O2 [mitochondria_0] + 8 H+ [mitochondria_0] + 4 Cytochrome c2+ [mitochondria_0] -> 2 H2O [mitochondria_0] + 4 H+ [mitochondria_IMMem_0] + 4 Cytochrome c3+ [mitochondria_0]. cytochrome c oxidase Complex IV, encoded by Vocar20013813m or Vocar20009803m or Vocar20002274m.

Subsystem: Transport